Selenocompound metabolism in Aeromonas salmonicida (strain A449)
Subsystem of Path2Models BMID000000140875, a genome-scale metabolic model of Aeromonas salmonicida (strain A449). It holds 11 reactions and 13 genes.
The model assigns no subsystems; reactions are grouped by the KEGG pathway of their KEGG reaction, so a group may be only a fragment of its pathway. Arrows are two-way because the pipeline did not curate directions.

- 2 H(+) + 3 H2O + 3 NADP(+) + hydrogen selenide <-> 5 H(+) + selenous acid + 3 NADPH in the intracellular. Hydrogen selenide:NADP+ oxidoreductase (EC 1.8.1.2, 1.8.1.9), encoded by ASA_2440. KEGG R03596.
- H2O + ATP + hydrogen selenide <-> H(+) + selenophosphate + AMP + phosphate in the intracellular. ATP:selenide, water phosphotransferase (EC 2.7.9.3), encoded by ASA_2077. KEGG R03595.
- H(+) + phosphate + L-selenocysteinyl-tRNA(Sec) <-> selenophosphate + L-seryl-tRNA(Sec) in the intracellular. selenophosphate:L-seryl-tRNASec selenium transferase (EC 2.9.1.1), encoded by ASA_0322 or ASA_1806. KEGG R08219.
- NH4(+) + 2-oxobutanoate + methylselenol <-> L-selenomethionine + H2O in the intracellular. Selenomethionine methanethiol-lyase (deaminating) (EC 4.4.1.1, 4.4.1.11), encoded by ASA_2347. KEGG R04770.
- diphosphate(3-) + AMP + Sem-tRNA(Met) <-> L-selenomethionine + ATP + tRNA(Met) in the intracellular. Selenomethionine:tRNAMet ligase (AMP-forming) (EC 6.1.1.10), encoded by ASA_2070. KEGG R04773.
- 5 H(+) + L-selenomethionine + tetrahydropteroyltri-L-glutamate(4-) <-> 5 H(+) + selenohomocysteine + 5-methyltetrahydropteroyltri-L-glutamate(4-) in the intracellular. 5-methyltetrahydropteroyltri-L-glutamate:L-selenohomocysteine Se-methyltransferase (EC 2.1.1.13, 2.1.1.14), encoded by ASA_2338 or ASA_3912. KEGG R09365.
- 2 H(+) + NH4(+) + pyruvate + selenohomocysteine <-> 2 H(+) + L-selenocystathionine + H2O in the intracellular. Selenocystathionine L-homocysteine-lyase (deaminating) (EC 4.4.1.8), encoded by ASA_2950 or ASA_3117. KEGG R04941.
- H(+) + O-phosphonato-L-homoserine(2-) + L-selenocysteine zwitterion <-> H(+) + L-selenocystathionine + phosphate in the intracellular. O-phosphorylhomoserine:selenocysteine Se-(3-amino-3-carboxypropyl)transferase (EC 2.5.1.-, 2.5.1.48), encoded by ASA_3795. KEGG R04944.
- H(+) + L-selenocystathionine + succinate(2-) <-> L-selenocysteine zwitterion + O-succinyl-L-homoserinate(1-) in the intracellular. O4-succinyl-L-homoserine:L-selenocysteine Se-(3-amino-3-carboxypropyl)transferase (EC 2.5.1.48), encoded by ASA_3795. KEGG R04946.
- 2 H(+) + selenic acid + ATP <-> 2 H(+) + diphosphate(3-) + adenosine 5'-phosphoselenate in the intracellular. ATP:selenate adenylyltransferase (EC 2.7.7.4), encoded by ASA_3522 or ASA_3523. KEGG R04929.
- 2 H2O + 2 NADP(+) + methylselenol <-> 2 H(+) + Methylselenic acid + 2 NADPH in the intracellular. methaneselenol:NADP+ oxidoreductase (EC 1.8.1.9), encoded by ASA_2440. KEGG R09372.